recon2 (ImNotaGit/MTA): Folate metabolism
Organism: Homo sapiens
59 reactions and 19 genes.

1. formimidoyltransferase cyclodeaminase, EC 4.3.1.4
   2 proton + 5-Formiminotetrahydrofolate -> Ammonium + 5,10-Methenyltetrahydrofolate  (cytosol)
   Genes: (FTCD) or (FTCD)
   Evidence: PMID 14697341

2. methenyltetrahydrofolate cyclohydrolase, EC 3.5.4.9
   Water + 5,10-Methenyltetrahydrofolate <-> 10-Formyltetrahydrofolate + proton  (cytosol)
   Genes: (MTHFD1) or (MTHFD2P1) or (MTHFD2L)
   Evidence: PMID 2786332

3. folylpolyglutamate synthetase (10fthf), EC 6.3.2.17
   10-Formyltetrahydrofolate + ATP + 4 L-glutamate(1-) -> 10-formyltetrahydrofolate-[Glu](5) + 3 Water + ADP + proton + hydrogenphosphate  (cytosol)
   Genes: FPGS
   Evidence: PMID 10777604

4. folylpolyglutamate synthetase (10fthf), EC 6.3.2.17
   10-formyltetrahydrofolate-[Glu](5) + ATP + L-glutamate(1-) -> 10-formyltetrahydrofolate-[Glu](6) + ADP + proton + hydrogenphosphate  (cytosol)
   Genes: FPGS
   Evidence: PMID 10777604

5. folylpolyglutamate synthetase (10fthf), EC 6.3.2.17
   10-formyltetrahydrofolate-[Glu](6) + ATP + L-glutamate(1-) -> 10-formyltetrahydrofolate-[Glu](7) + ADP + proton + hydrogenphosphate  (cytosol)
   Genes: FPGS
   Evidence: PMID 10777604

6. formyltetrahydrofolate dehydrogenase, EC 1.5.1.6
   10-Formyltetrahydrofolate + Water + Nicotinamide adenine dinucleotide phosphate -> proton + Nicotinamide adenine dinucleotide phosphate - reduced + carbon dioxide + 5,6,7,8-Tetrahydrofolate  (cytosol)
   Genes: ALDH1L1
   Evidence: PMID 2733692

7. dihydrofolate reductase, EC 1.5.1.3
   proton + Nicotinamide adenine dinucleotide phosphate - reduced + 7,8-Dihydrofolate <-> Nicotinamide adenine dinucleotide phosphate + 5,6,7,8-Tetrahydrofolate  (cytosol)
   Genes: DHFR
   Evidence: PMID 6504041

8. folylpolyglutamate synthetase, EC 6.3.2.17
   ATP + 4 L-glutamate(1-) + 5,6,7,8-Tetrahydrofolate -> 3 Water + ADP + proton + hydrogenphosphate + pentaglutamyl folate (THF)  (cytosol)
   Genes: FPGS
   Evidence: PMID 10777604

9. folylpolyglutamate synthetase, EC 6.3.2.17
   ATP + L-glutamate(1-) + pentaglutamyl folate (THF) -> ADP + proton + hydrogenphosphate + hexaglutamyl folate (THF)  (cytosol)
   Genes: FPGS
   Evidence: PMID 10777604

10. folylpolyglutamate synthetase, EC 6.3.2.17
   ATP + L-glutamate(1-) + hexaglutamyl folate (THF) -> ADP + proton + hydrogenphosphate + heptaglutamyl folate (THF)  (cytosol)
   Genes: FPGS
   Evidence: PMID 10777604

11. Formate-tetrahydrofolate ligase
   ATP + 5,6,7,8-Tetrahydrofolate + Formate -> 10-Formyltetrahydrofolate + ADP + hydrogenphosphate  (cytosol)
   Genes: (MTHFD1) or (LOC286297)

12. folylpolyglutamyl synthetase  EC:6.3.2.17
   6 Water + 6 ATP + 6 L-glutamate(1-) + 5,6,7,8-Tetrahydrofolate -> 6 ADP + 6 hydrogenphosphate + THF-hexaglutamate  (cytosol)
   Evidence: PMID 16859665, 2645826, 2695555, 7027025, 7142207 Closed in the default model.

13. gamma-glutamyl hydrolase  EC:3.4.19.9
   THF-hexaglutamate -> 6 L-glutamate(1-) + 5,6,7,8-Tetrahydrofolate  (cytosol)
   Evidence: PMID 12909365, 16859665 Closed in the default model.

14. folylpolyglutamate synthetase (DHF), EC 6.3.2.17
   ATP + 4 L-glutamate(1-) + 7,8-Dihydrofolate -> 3 Water + ADP + proton + hydrogenphosphate + pentaglutamyl folate (DHF)  (cytosol)
   Genes: FPGS
   Evidence: PMID 10777604

15. folylpolyglutamate  synthetase (DHF), EC 6.3.2.17
   ATP + L-glutamate(1-) + pentaglutamyl folate (DHF) -> ADP + proton + hydrogenphosphate + hexaglutamyl folate (DHF)  (cytosol)
   Genes: FPGS
   Evidence: PMID 10777604

16. folylpolyglutamate synthetase (DHF), EC 6.3.2.17
   ATP + L-glutamate(1-) + hexaglutamyl folate (DHF) -> ADP + proton + hydrogenphosphate + heptaglutamyl folate (DHF)  (cytosol)
   Genes: FPGS
   Evidence: PMID 10777604

17. methylenetetrahydrofolate dehydrogenase (NADP), EC 1.5.1.5
   Nicotinamide adenine dinucleotide phosphate + 5,10-Methylenetetrahydrofolate <-> Nicotinamide adenine dinucleotide phosphate - reduced + 5,10-Methenyltetrahydrofolate  (cytosol)
   Genes: MTHFD1
   Evidence: PMID 2786332

18. methylenetetrahydrofolate dehydrogenase (NAD), EC 1.5.1.5
   Nicotinamide adenine dinucleotide + 5,10-Methylenetetrahydrofolate <-> Nicotinamide adenine dinucleotide - reduced + 5,10-Methenyltetrahydrofolate  (cytosol)
   Genes: (MTHFD2P1) or (MTHFD2L)
   Evidence: PMID 2786332

19. 5-formethyltetrahydrofolate cyclo-ligase, EC 6.3.3.2
   ATP + 5-formyltetrahydrofolate(2-) -> ADP + hydrogenphosphate + 5,10-Methenyltetrahydrofolate  (cytosol)
   Genes: MTHFS
   Evidence: PMID 12764149

20. Gamma-glutamyl hydrolase (10FTHF7GLU), extracellular
   Water + 10-formyltetrahydrofolate-[Glu](7) -> L-glutamate(1-) + 10-formyltetrahydrofolate-[Glu](6)  (extracellular space)
   Genes: GGH
   Evidence: PMID 11375437, 2867095, 9614206
   Note: REMOVES EITHER ONE OR TWO GLUTAMYL RESIDUES WITH A REACTION (WILL ONLY REPRESENT 1) IT

21. Gamma-glutamyl hydrolase (10FTHF6GLU), extracellular
   Water + 10-formyltetrahydrofolate-[Glu](6) -> L-glutamate(1-) + 10-formyltetrahydrofolate-[Glu](5)  (extracellular space)
   Genes: GGH
   Evidence: PMID 11375437, 2867095, 9614206
   Note: REMOVES EITHER ONE OR TWO GLUTAMYL RESIDUES WITH A REACTION (WILL ONLY REPRESENT 1) IT

22. Gamma-glutamyl hydrolase (10FTHF5GLU), extracellular
   4 Water + 10-formyltetrahydrofolate-[Glu](5) -> 4 L-glutamate(1-) + 10-Formyltetrahydrofolate  (extracellular space)
   Genes: GGH
   Evidence: PMID 11375437, 2867095, 9614206
   Note: REMOVES EITHER ONE OR TWO GLUTAMYL RESIDUES WITH A REACTION (WILL ONLY REPRESENT 1) - last step from 5-glutamyl to monoglutamyl is in one step IT

23. Gamma-glutamyl hydrolase (10FTHF7GLU), lysosomal
   10-formyltetrahydrofolate-[Glu](7) + Water -> 10-formyltetrahydrofolate-[Glu](6) + L-glutamate(1-)  (lysosome)
   Genes: GGH
   Evidence: PMID 11375437, 2867095, 9614206
   Note: REMOVES EITHER ONE OR TWO GLUTAMYL RESIDUES WITH A REACTION (WILL ONLY REPRESENT 1) IT

24. Gamma-glutamyl hydrolase (10FTHF6GLU), lysosomal
   10-formyltetrahydrofolate-[Glu](6) + Water -> 10-formyltetrahydrofolate-[Glu](5) + L-glutamate(1-)  (lysosome)
   Genes: GGH
   Evidence: PMID 11375437, 2867095, 9614206
   Note: REMOVES EITHER ONE OR TWO GLUTAMYL RESIDUES WITH A REACTION (WILL ONLY REPRESENT 1) IT

25. Gamma-glutamyl hydrolase (10FTHF5GLU), lysosomal
   10-formyltetrahydrofolate-[Glu](5) + 4 Water -> 10-Formyltetrahydrofolate + 4 L-glutamate(1-)  (lysosome)
   Genes: GGH
   Evidence: PMID 11375437, 2867095, 9614206
   Note: REMOVES EITHER ONE OR TWO GLUTAMYL RESIDUES WITH A REACTION (WILL ONLY REPRESENT 1) - last step from 5-glutamyl to monoglutamyl is in one step IT

26. Gamma-glutamyl hydrolase (7DHF), extracellular
   Water + heptaglutamyl folate (DHF) -> L-glutamate(1-) + hexaglutamyl folate (DHF)  (extracellular space)
   Genes: GGH
   Evidence: PMID 11375437, 2867095, 9614206
   Note: REMOVES EITHER ONE OR TWO GLUTAMYL RESIDUES WITH A REACTION (WILL ONLY REPRESENT 1) IT

27. Gamma-glutamyl hydrolase (6DHF), extracellular
   Water + hexaglutamyl folate (DHF) -> L-glutamate(1-) + pentaglutamyl folate (DHF)  (extracellular space)
   Genes: GGH
   Evidence: PMID 11375437, 2867095, 9614206
   Note: REMOVES EITHER ONE OR TWO GLUTAMYL RESIDUES WITH A REACTION (WILL ONLY REPRESENT 1) IT

28. Gamma-glutamyl hydrolase (5DHF), extracellular
   4 Water + pentaglutamyl folate (DHF) -> 4 L-glutamate(1-) + 7,8-Dihydrofolate  (extracellular space)
   Genes: GGH
   Evidence: PMID 11375437, 2867095, 9614206
   Note: REMOVES EITHER ONE OR TWO GLUTAMYL RESIDUES WITH A REACTION (WILL ONLY REPRESENT 1) - last step from 5-glutamyl to monoglutamyl is in one step IT

29. Gamma-glutamyl hydrolase (7DHF), lysosomal
   Water + heptaglutamyl folate (DHF) -> hexaglutamyl folate (DHF) + L-glutamate(1-)  (lysosome)
   Genes: GGH
   Evidence: PMID 11375437, 2867095, 9614206
   Note: REMOVES EITHER ONE OR TWO GLUTAMYL RESIDUES WITH A REACTION (WILL ONLY REPRESENT 1) IT

30. Gamma-glutamyl hydrolase (6DHF), lysosomal
   Water + hexaglutamyl folate (DHF) -> pentaglutamyl folate (DHF) + L-glutamate(1-)  (lysosome)
   Genes: GGH
   Evidence: PMID 11375437, 2867095, 9614206
   Note: REMOVES EITHER ONE OR TWO GLUTAMYL RESIDUES WITH A REACTION (WILL ONLY REPRESENT 1) IT

31. Gamma-glutamyl hydrolase (5DHF), lysosomal
   4 Water + pentaglutamyl folate (DHF) -> 7,8-Dihydrofolate + 4 L-glutamate(1-)  (lysosome)
   Genes: GGH
   Evidence: PMID 11375437, 2867095, 9614206
   Note: REMOVES EITHER ONE OR TWO GLUTAMYL RESIDUES WITH A REACTION (WILL ONLY REPRESENT 1) - last step from 5-glutamyl to monoglutamyl is in one step IT

32. Gamma-glutamyl hydrolase (7THF), extracellular
   Water + heptaglutamyl folate (THF) -> L-glutamate(1-) + hexaglutamyl folate (THF)  (extracellular space)
   Genes: GGH
   Evidence: PMID 11375437, 2867095, 9614206
   Note: REMOVES EITHER ONE OR TWO GLUTAMYL RESIDUES WITH A REACTION (WILL ONLY REPRESENT 1) IT

33. Gamma-glutamyl hydrolase (6THF), extracellular
   Water + hexaglutamyl folate (THF) -> L-glutamate(1-) + pentaglutamyl folate (THF)  (extracellular space)
   Genes: GGH
   Evidence: PMID 11375437, 2867095, 9614206
   Note: REMOVES EITHER ONE OR TWO GLUTAMYL RESIDUES WITH A REACTION (WILL ONLY REPRESENT 1) IT

34. Gamma-glutamyl hydrolase (5THF), extracellular
   4 Water + pentaglutamyl folate (THF) -> 4 L-glutamate(1-) + 5,6,7,8-Tetrahydrofolate  (extracellular space)
   Genes: GGH
   Evidence: PMID 11375437, 2867095, 9614206
   Note: REMOVES EITHER ONE OR TWO GLUTAMYL RESIDUES WITH A REACTION (WILL ONLY REPRESENT 1) - last step from 5-glutamyl to monoglutamyl is in one step IT

35. Gamma-glutamyl hydrolase (7THF), lysosomal
   Water + heptaglutamyl folate (THF) -> hexaglutamyl folate (THF) + L-glutamate(1-)  (lysosome)
   Genes: GGH
   Evidence: PMID 11375437, 2867095, 9614206
   Note: REMOVES EITHER ONE OR TWO GLUTAMYL RESIDUES WITH A REACTION (WILL ONLY REPRESENT 1) IT

36. Gamma-glutamyl hydrolase (6THF), lysosomal
   Water + hexaglutamyl folate (THF) -> pentaglutamyl folate (THF) + L-glutamate(1-)  (lysosome)
   Genes: GGH
   Evidence: PMID 11375437, 2867095, 9614206
   Note: REMOVES EITHER ONE OR TWO GLUTAMYL RESIDUES WITH A REACTION (WILL ONLY REPRESENT 1) IT

37. Gamma-glutamyl hydrolase (5THF), lysosomal
   4 Water + pentaglutamyl folate (THF) -> 4 L-glutamate(1-) + 5,6,7,8-Tetrahydrofolate  (lysosome)
   Genes: GGH
   Evidence: PMID 11375437, 2867095, 9614206
   Note: REMOVES EITHER ONE OR TWO GLUTAMYL RESIDUES WITH A REACTION (WILL ONLY REPRESENT 1) - last step from 5-glutamyl to monoglutamyl is in one step IT

38. methylenetetrahydrofolate dehydrogenase (NAD), mitochondrial, EC 1.5.1.5
   Nicotinamide adenine dinucleotide + 5,10-Methylenetetrahydrofolate <-> Nicotinamide adenine dinucleotide - reduced + 5,10-Methenyltetrahydrofolate  (mitochondrion)
   Genes: MTHFD2
   Evidence: PMID 8218174

39. methenyltetrahydrifikate cyclohydrolase, mitochondrial, EC 3.5.4.9
   Water + 5,10-Methenyltetrahydrofolate <-> 10-Formyltetrahydrofolate + proton  (mitochondrion)
   Genes: (MTHFD1L) or (MTHFD2)
   Evidence: PMID 12937168

40. folylpolyglutamate synthetase (10fthf), mitochondrial, EC 6.3.2.17
   10-Formyltetrahydrofolate + 4 L-glutamate(1-) + ATP -> 10-formyltetrahydrofolate-[Glu](5) + proton + 3 Water + ADP + hydrogenphosphate  (mitochondrion)
   Genes: FPGS
   Evidence: PMID 10777604

41. folylpolyglutamate synthetase (10fthf), mitochondrial, EC 6.3.2.17
   10-formyltetrahydrofolate-[Glu](5) + L-glutamate(1-) + ATP -> 10-formyltetrahydrofolate-[Glu](6) + proton + ADP + hydrogenphosphate  (mitochondrion)
   Genes: FPGS
   Evidence: PMID 10777604

42. folylpolyglutamate synthetase (10fthf), mitochondrial, EC 6.3.2.17
   10-formyltetrahydrofolate-[Glu](6) + L-glutamate(1-) + ATP -> 10-formyltetrahydrofolate-[Glu](7) + proton + ADP + hydrogenphosphate  (mitochondrion)
   Genes: FPGS
   Evidence: PMID 10777604

43. methylenetetrahydrofolate dehydrogenase (NADP), mitochondrial, EC 1.5.1.5
   Nicotinamide adenine dinucleotide phosphate + 5,10-Methylenetetrahydrofolate <-> Nicotinamide adenine dinucleotide phosphate - reduced + 5,10-Methenyltetrahydrofolate  (mitochondrion)
   Genes: (MTHFD1L) or (MTHFD2)
   Evidence: PMID 12937168, 8218174

44. S-Aminomethyldihydrolipoylprotein:(6S)-tetrahydrofolate aminomethyltransferase (ammonia-forming) One carbon pool by folate EC:2.1.2.10
   Water + 5,10-Methenyltetrahydrofolate -> proton + 5-formyltetrahydrofolate(2-)  (mitochondrion)
   Genes: SLC25A1
   Evidence: PMID 7916605

45. 5-Formyltetrahydrofolate cyclo-ligase (ADP-forming) One carbon pool by folate EC:6.3.3.2
   ATP + 5-formyltetrahydrofolate(2-) -> ADP + hydrogenphosphate + 5,10-Methenyltetrahydrofolate  (mitochondrion)
   Genes: (BE966236.1) or (RRM1) or (RRM2) or (RRM2B)
   Evidence: PMID 12207015, 12764149, 8522195

46. Dihydrofolate:NADP+ oxidoreductase One carbon pool by folate / Folate biosynthesis EC:1.5.1.3
   Nicotinamide adenine dinucleotide phosphate - reduced + Folate -> Nicotinamide adenine dinucleotide phosphate + 7,8-Dihydrofolate  (mitochondrion)
   Genes: SLC25A1
   Evidence: PMID 15153070, 16171773, 1631094, 4396284, 6882460, 962851

47. folylpolyglutamate synthetase (DHF), mitochondrial, EC 6.3.2.17
   4 L-glutamate(1-) + ATP + 7,8-Dihydrofolate -> proton + 3 Water + ADP + hydrogenphosphate + pentaglutamyl folate (DHF)  (mitochondrion)
   Genes: FPGS
   Evidence: PMID 10777604

48. folylpolyglutamate  synthetase (DHF), mitochondrial, EC 6.3.2.17
   L-glutamate(1-) + ATP + pentaglutamyl folate (DHF) -> proton + hexaglutamyl folate (DHF) + ADP + hydrogenphosphate  (mitochondrion)
   Genes: FPGS
   Evidence: PMID 10777604

49. folylpolyglutamate synthetase (DHF), mitochondrial, EC 6.3.2.17
   L-glutamate(1-) + hexaglutamyl folate (DHF) + ATP -> proton + heptaglutamyl folate (DHF) + ADP + hydrogenphosphate  (mitochondrion)
   Genes: FPGS
   Evidence: PMID 10777604

50. 5,6,7,8-Tetrahydrofolate:NADP+ oxidoreductase One carbon pool by folate / Folate biosynthesis EC:1.5.1.3
   proton + Nicotinamide adenine dinucleotide phosphate - reduced + 7,8-Dihydrofolate -> Nicotinamide adenine dinucleotide phosphate + 5,6,7,8-Tetrahydrofolate  (mitochondrion)
   Genes: SLC25A1
   Evidence: PMID 15153070, 16171773, 1631094, 6882460, 962851

51. folylpolyglutamate synthetase, mitochondrial, EC 6.3.2.17
   4 L-glutamate(1-) + ATP + 5,6,7,8-Tetrahydrofolate -> proton + 3 Water + pentaglutamyl folate (THF) + ADP + hydrogenphosphate  (mitochondrion)
   Genes: FPGS
   Evidence: PMID 10777604

52. folylpolyglutamate synthetase, mitochondrial, EC 6.3.2.17
   L-glutamate(1-) + pentaglutamyl folate (THF) + ATP -> proton + hexaglutamyl folate (THF) + ADP + hydrogenphosphate  (mitochondrion)
   Genes: FPGS
   Evidence: PMID 10777604

53. folylpolyglutamate synthetase, mitochondrial, EC 6.3.2.17
   L-glutamate(1-) + hexaglutamyl folate (THF) + ATP -> proton + heptaglutamyl folate (THF) + ADP + hydrogenphosphate  (mitochondrion)
   Genes: FPGS
   Evidence: PMID 10777604

54. formate-tetrahydrofolate ligase, mitochondrial, EC 6.3.4.3
   ATP + Formate + 5,6,7,8-Tetrahydrofolate -> 10-Formyltetrahydrofolate + ADP + hydrogenphosphate  (mitochondrion)
   Genes: MTHFD1L
   Evidence: PMID 12937168

55. folate reductase, EC 1.5.1.3
   Nicotinamide adenine dinucleotide phosphate - reduced + Folate -> Nicotinamide adenine dinucleotide phosphate + 7,8-Dihydrofolate  (cytosol)
   Genes: DHFR

56. 5,6,7,8-Tetrahydrofolate:NAD+ oxidoreductase One carbon pool by folate EC:1.5.1.3
   proton + Nicotinamide adenine dinucleotide - reduced + 7,8-Dihydrofolate -> Nicotinamide adenine dinucleotide + 5,6,7,8-Tetrahydrofolate  (cytosol)
   Genes: SLC25A1
   Evidence: PMID 15153070, 1631094, 6882460

57. Dihydrofolate:NAD+ oxidoreductase Folate biosynthesis EC:1.5.1.3
   Nicotinamide adenine dinucleotide + 7,8-Dihydrofolate <-> Nicotinamide adenine dinucleotide - reduced + Folate  (cytosol)
   Genes: (BE966236.1) or (RRM1) or (RRM2) or (RRM2B)
   Evidence: PMID 15153070, 1631094, 6882460

58. 5-methyltetrahydrofolate:NAD+ oxidoreductase One carbon pool by folate / Methane metabolism EC:1.5.1.20
   Nicotinamide adenine dinucleotide + 5-Methyltetrahydrofolate <-> 2 proton + Nicotinamide adenine dinucleotide - reduced + 5,10-Methylenetetrahydrofolate  (cytosol)
   Genes: HSD17B4
   Evidence: PMID 1119805, 2383427

59. 5,10-methylenetetrahydrofolatereductase (NADPH), EC 1.5.1.20
   2 proton + Nicotinamide adenine dinucleotide phosphate - reduced + 5,10-Methylenetetrahydrofolate -> Nicotinamide adenine dinucleotide phosphate + 5-Methyltetrahydrofolate  (cytosol)
   Genes: MTHFR
   Note: absorbed folate undergoes conversion to 5-methyl-THF within the enterocytes.

Genes: DHFR, FPGS, FTCD, MTHFS, ALDH1L1, MTHFD1, LOC286297, MTHFD1L, GGH, MTHFD2P1, MTHFD2L, MTHFD2, SLC25A1, BE966236.1, RRM1, RRM2, RRM2B, HSD17B4, MTHFR